One subsystem of E_limosum (behzadk/ParaGEM), a genome-scale metabolic model of an organism or community that the file does not name: 4 reactions and 3 genes.
The model file names no subsystems; reactions are grouped by the subsystem or pathway that their identifiers have in BiGG, VMH, KEGG or MetaCyc, so a group may be only a fragment of its pathway.

1. Malic enzyme (NAD), EC 1.1.1.39
   L-Malate + NAD+ -> CO2 + NADH + Pyruvate  (cytosol)
   Genes: DSM20543_00350

2. Malic enzyme (NADP), EC 1.1.1.40
   L-Malate + NADP+ -> CO2 + NADPH + Pyruvate  (cytosol)
   Genes: DSM20543_00350

3. Inorganic diphosphatase, EC 3.6.1.1
   H2O + Diphosphate -> H+ + 2 Phosphate  (cytosol)
   Genes: DSM20543_02777 or DSM20543_03279

4. Inorganic triphosphatase, EC 3.6.1.25
   H2O + Inorganic triphosphate -> H+ + Phosphate + Diphosphate  (cytosol)
   Genes: DSM20543_02777

Genes: DSM20543_00350, DSM20543_02777, DSM20543_03279

Subsystem: Anaplerotic Reactions